Flagellar assembly - Sulfitobacter sp. DSM 110093
KEGG pathway sulm02040
Organism: Sulfitobacter sp. DSM 110093 (Prokaryotes > Bacteria > Alphaproteobacteria > Rhodobacterales)
Projected from a reference pathway through KEGG orthologs, so not all of it need apply to this organism.
Only part of this genome's gene assignments is listed here.
Class: Cellular Processes > Cell motility

Genes
rpoD (DSM110093_02141): RNA polymerase primary sigma factor [K03086]
